AGORA2 Myroides odoratimimus CCUG 12700: Glycerophospholipid metabolism (part 1 of 2)
Organism: Myroides odoratimimus CCUG 12700
144 reactions and 18 genes.
Reactions are grouped by the subsystem they have in other AGORA2 strains.

- 1-acyl-sn-glycerol 3-phosphate(2-) + Dodecanoyl-ACP (n-C12:0ACP) -> acyl carrier protein + 1,2-didodecanoyl-sn-glycerol 3-phosphate in the cytoplasm. 1-tetradecanoyl-sn-glycerol 3-phosphate O-acyltransferase (n-C12:0) (EC 2.3.1.51), encoded by HMPREF9713_RS10855 or HMPREF9713_RS14430.
- 2-methylbutanoyl-CoA(4-) + acyl carrier protein <-> 2-methylbutanoyl-ACP,2-methylbutyryl-ACP + Coenzyme A in the cytoplasm. 2-methylbutanoyl-CoA[acyl-carrier-protein] transferase (EC 2.3.1.180), encoded by HMPREF9713_RS13675.
- 14-methyl-hexa-decanoyl-ACP + Coenzyme A <-> acyl carrier protein + fa12coa,Anteiso-C17:0 CoA Anteisoheptadecanoyl-CoA in the cytoplasm. 14-methyl-hexa-decanoyl-ACP[acyl-carrier-protein] transferase (EC 2.3.1.180), encoded by HMPREF9713_RS13675.
- 12-methyl-tetra-decanoyl-ACP + Coenzyme A <-> acyl carrier protein + fa4coa,Anteiso-C15:0 CoA Anteisopentadecanoyl-CoA in the cytoplasm. 12-methyl-tetra-decanoyl-ACP[acyl-carrier-protein] transferase (EC 2.3.1.180), encoded by HMPREF9713_RS13675.
- acyl carrier protein + isobutyryl-CoA(4-) <-> 2-methylpropionyl-ACP,isobutyryl-ACP + Coenzyme A in the cytoplasm. 2-methylpropionyl-CoA[acyl-carrier-protein] transferase (EC 2.3.1.180), encoded by HMPREF9713_RS13675.
- 14-methyl-pentadecanoyl-ACP + Coenzyme A <-> acyl carrier protein + fa6coa,Iso-C16:0 CoA Isohexadecanoyl-CoA in the cytoplasm. 14-methyl-pentadecanoyl-ACP[acyl-carrier-protein] transferase (EC 2.3.1.180), encoded by HMPREF9713_RS13675.
- 15-methyl-hexa-decanoyl-ACP + Coenzyme A <-> acyl carrier protein + fa11coa, Iso-C17:0 CoA Isoheptadecanoyl-CoA in the cytoplasm. 15-methyl-hexa-decanoyl-ACP[acyl-carrier-protein] transferase (EC 2.3.1.180), encoded by HMPREF9713_RS13675.
- 13-methyl-tetra-decanoyl-ACP + Coenzyme A <-> acyl carrier protein + fa3coa,Iso-C15:0 CoA Isopentadecanoyl-CoA in the cytoplasm. 13-methyl-tetra-decanoyl-ACP[acyl-carrier-protein] transferase (EC 2.3.1.180), encoded by HMPREF9713_RS13675.
- 12-methyl-tridecanoyl-ACP + Coenzyme A <-> acyl carrier protein + fa1coa,Iso-C14:0 CoA Isotetradecanoyl-CoA in the cytoplasm. 12-methyl-tridecanoyl-ACP[acyl-carrier-protein] transferase (EC 2.3.1.180), encoded by HMPREF9713_RS13675.
- acyl carrier protein + Isovaleryl-CoA <-> 3-methylbutanoyl-ACP,isovaleryl-ACP + Coenzyme A in the cytoplasm. 3-methylbutanoyl-CoA[acyl-carrier-protein] transferase (EC 2.3.1.180), encoded by HMPREF9713_RS13675.
- Coenzyme A + Palmitoyl-ACP (n-C16:0ACP) <-> acyl carrier protein + Palmitoyl-CoA (n-C16:0CoA) in the cytoplasm. hexadecanoyl-ACP[acyl-carrier-protein] transferase (EC 2.3.1.180), encoded by HMPREF9713_RS13675.
- Coenzyme A + Octadecanoyl-ACP (n-C18:0ACP) <-> acyl carrier protein + Stearoyl-CoA (n-C18:0CoA) in the cytoplasm. stearyl-ACP[acyl-carrier-protein] transferase (EC 2.3.1.180), encoded by HMPREF9713_RS13675.
- Coenzyme A + Myristoyl-ACP (n-C14:0ACP) <-> acyl carrier protein + Tetradecanoyl-CoA (n-C14:0CoA) in the cytoplasm. tetradecanoyl-ACP[acyl-carrier-protein] transferase (EC 2.3.1.180), encoded by HMPREF9713_RS13675.
- 1-tetradecanoyl-sn-glycerol 3-phosphate + Tetradecanoyl-CoA (n-C14:0CoA) -> Coenzyme A + 1,2-ditetradecanoyl-sn-glycerol 3-phosphate in the cytoplasm. myristoyl-1-acylglycerol-3-phosphate O-acyltransferase (EC 2.3.1.51), encoded by HMPREF9713_RS10855 or HMPREF9713_RS14430.
- CTP + proton + 1,2-ditetradecanoyl-sn-glycerol 3-phosphate -> CDP-1,2-ditetradecanoylglycerol + Diphosphate in the cytoplasm. CDP-diacylglycerol synthetase (n-C14:0) (EC 2.7.7.41), encoded by HMPREF9713_RS00205 or HMPREF9713_RS02265.
- CDP-1,2-ditetradecanoylglycerol + Glycerol 3-phosphate -> CMP + proton + Phosphatidylglycerophosphate (ditetradecanoyl, n-C14:0) in the cytoplasm. Phosphatidylglycerol synthase (n-C14:0) (EC 2.7.8.5), encoded by HMPREF9713_RS02270.
- CDP-1,2-ditetradecanoylglycerol + L-serine -> CMP + proton + phosphatidylserine (ditetradecanoyl, n-C14:0) in the cytoplasm. Phosphatidylserine syntase (n-C14:0) (EC 2.7.8.8), encoded by HMPREF9713_RS17140.
- proton + phosphatidylserine (ditetradecanoyl, n-C14:0) -> Carbon dioxide + phosphatidylethanolamine (ditetradecanoyl, n-C14:0) in the cytoplasm. Phosphatidylserine decarboxylase (n-C14:0) (EC 4.1.1.65), encoded by HMPREF9713_RS00200 or HMPREF9713_RS07170.
- 1-octadecanoyl-sn-glycerol 3-phosphate + Stearoyl-CoA (n-C18:0CoA) -> Coenzyme A + 1,2-dioctadecanoyl-sn-glycerol 3-phosphate in the cytoplasm. stearoyl-1-acylglycerol-3-phosphate O-acyltransferase (EC 2.3.1.51), encoded by HMPREF9713_RS14430 or HMPREF9713_RS10855.
- CTP + proton + 1,2-dioctadecanoyl-sn-glycerol 3-phosphate -> CDP-1,2-dioctadecanoylglycerol + Diphosphate in the cytoplasm. CDP-diacylglycerol synthetase (n-C18:0) (EC 2.7.7.41), encoded by HMPREF9713_RS02265 or HMPREF9713_RS00205.
- CDP-1,2-dioctadecanoylglycerol + Glycerol 3-phosphate -> CMP + proton + Phosphatidylglycerophosphate (dioctadecanoyl, n-C18:0) in the cytoplasm. Phosphatidylglycerol synthase (n-C18:0) (EC 2.7.8.5), encoded by HMPREF9713_RS02270.
- Water + Phosphatidylglycerophosphate (dioctadecanoyl, n-C18:0) -> Phosphatidylglycerol (dioctadecanoyl, n-C18:0) + hydrogenphosphate in the cytoplasm. phosphatidylglycerol phosphate phosphatase (n-C18:0) (EC 3.1.3.27), no gene assigned.
- 2 Phosphatidylglycerol (dioctadecanoyl, n-C18:0) <-> cardiolipin (tetraoctadecanoyl, n-C18:0) + Glycerol in the cytoplasm. stearoyl-cardiolipin synthase (EC 2.7.8.-), encoded by HMPREF9713_RS17455.
- 2 Phosphatidylglycerol (ditetradecanoyl, n-C14:0) <-> cardiolipin (tetratetradecanoyl, n-C14:0) + Glycerol in the cytoplasm. myristoyl-cardiolipin synthase (EC 2.7.8.-), encoded by HMPREF9713_RS17455.
- 2 Phosphatidylglycerol (dihexadecanoyl, n-C16:0) <-> cardiolipin (tetrahexadecanoyl, n-C16:0) + Glycerol in the cytoplasm. palmitoyl-cardiolipin synthase (EC 2.7.8.-), encoded by HMPREF9713_RS17455.
- 2 Phosphatidylglycerol (12-methyl-tetradecanoyl, anteiso-C15) <-> cardiolipin (12-methyl-tetradecanoyl, anteiso-C15) + Glycerol in the cytoplasm. anteisopentadecanoyl-cardiolipin synthase (EC 2.7.8.-), encoded by HMPREF9713_RS17455.
- 2 Phosphatidylglycerol (14-methyl-hexadecanoyl, anteiso-C17) <-> cardiolipin (14-methyl-hexadecanoyl, anteiso-C17) + Glycerol in the cytoplasm. anteisoheptadecanoyl-cardiolipin synthase (EC 2.7.8.-), encoded by HMPREF9713_RS17455.
- 2 Phosphatidylglycerol (12-methyltridecanoyl, iso-C14) <-> cardiolipin (12-methyl-tridecanoyl, iso-C14) + Glycerol in the cytoplasm. isotetradecanoyl-cardiolipin synthase (EC 2.7.8.-), encoded by HMPREF9713_RS17455.
- 2 Phosphatidylglycerol (13-methyltetradecanoyl, iso-C15) <-> cardiolipin (13-methyl-tetradecanoyl, iso-C15) + Glycerol in the cytoplasm. isopentadecanoyl-cardiolipin synthase (EC 2.7.8.-), encoded by HMPREF9713_RS17455.
- 2 Phosphatidylglycerol (14-methylpentadecanoyl, iso-C16) <-> cardiolipin (14-methyl-pentadecanoyl, iso-C16) + Glycerol in the cytoplasm. isohexadecanoyl-cardiolipin synthase (EC 2.7.8.-), encoded by HMPREF9713_RS17455.
- 2 Phosphatidylglycerol (15-methyl-hexadecanoyl, iso-C17) <-> cardiolipin (15-methyl-hexadecanoyl, iso-C17) + Glycerol in the cytoplasm. isoheptadecanoyl-cardiolipin synthase (EC 2.7.8.-), encoded by HMPREF9713_RS17455.
- CDP-1,2-dioctadecanoylglycerol + L-serine -> CMP + proton + phosphatidylserine (dioctadecanoyl, n-C18:0) in the cytoplasm. Phosphatidylserine syntase (n-C18:0) (EC 2.7.8.8), encoded by HMPREF9713_RS17140.
- proton + phosphatidylserine (dioctadecanoyl, n-C18:0) -> Carbon dioxide + phosphatidylethanolamine (dioctadecanoyl, n-C18:0) in the cytoplasm. Phosphatidylserine decarboxylase (n-C18:0) (EC 4.1.1.65), encoded by HMPREF9713_RS07170 or HMPREF9713_RS00200.
- 1-hexadecanoyl-sn-glycerol 3-phosphate + Palmitoyl-CoA (n-C16:0CoA) -> Coenzyme A + 1,2-dihexadecanoyl-sn-glycerol 3-phosphate in the cytoplasm. palmitoyl-1-acylglycerol-3-phosphate O-acyltransferase (EC 2.3.1.51), encoded by HMPREF9713_RS10855 or HMPREF9713_RS14430.
- CTP + proton + 1,2-dihexadecanoyl-sn-glycerol 3-phosphate -> CDP-1,2-dihexadecanoylglycerol + Diphosphate in the cytoplasm. CDP-diacylglycerol synthetase (n-C16:0) (EC 2.7.7.41), encoded by HMPREF9713_RS00205 or HMPREF9713_RS02265.
- CDP-1,2-dihexadecanoylglycerol + Glycerol 3-phosphate -> CMP + proton + Phosphatidylglycerophosphate (dihexadecanoyl, n-C16:0) in the cytoplasm. Phosphatidylglycerol synthase (n-C16:0) (EC 2.7.8.5), encoded by HMPREF9713_RS02270.
- CDP-1,2-dihexadecanoylglycerol + L-serine -> CMP + proton + phosphatidylserine (dihexadecanoyl, n-C16:0) in the cytoplasm. Phosphatidylserine syntase (n-C16:0) (EC 2.7.8.8), encoded by HMPREF9713_RS17140.
- proton + phosphatidylserine (dihexadecanoyl, n-C16:0) -> Carbon dioxide + phosphatidylethanolamine (dihexadecanoyl, n-C16:0) in the cytoplasm. Phosphatidylserine decarboxylase (n-C16:0) (EC 4.1.1.65), encoded by HMPREF9713_RS00200 or HMPREF9713_RS07170.
- 1-isotetradecanoyl-sn-glycerol 3-phosphate (12-methyl-tridecanoyl, iso-C14) + fa1coa,Iso-C14:0 CoA Isotetradecanoyl-CoA -> Coenzyme A + proton + 1,2-diisotetradecanoyl-sn-glycerol 3-phosphate (12-methyl-tridecanoyl, iso-C14) in the cytoplasm. isotetradecanoyl-1-acylglycerol-3-phosphate O-acyltransferase (EC 2.3.1.51), encoded by HMPREF9713_RS14430 or HMPREF9713_RS10855.
- CTP + proton + 1,2-diisotetradecanoyl-sn-glycerol 3-phosphate (12-methyl-tridecanoyl, iso-C14) -> CDP-1,2-diisotetradecanoylglycerol (12-methyl-tridecanoyl, iso-C14) + Diphosphate in the cytoplasm. isotetradecanoyl-phosphatidate cytidylyltransferase (EC 2.7.7.41), encoded by HMPREF9713_RS02265 or HMPREF9713_RS00205.
- CDP-1,2-diisotetradecanoylglycerol (12-methyl-tridecanoyl, iso-C14) + Glycerol 3-phosphate -> CMP + proton + Phosphatidylglycerophosphate (12-methyltridecanoyl, iso-C14) in the cytoplasm. isotetradecanoyl-CDPdiacylglycerolsn-glycerol-3-phosphate 3-phosphatidyltransferase (EC 2.7.8.5), encoded by HMPREF9713_RS02270.
- CDP-1,2-diisotetradecanoylglycerol (12-methyl-tridecanoyl, iso-C14) + L-serine -> CMP + proton + Phosphatidylserine (12-methyl-tridecanoyl, iso-C14) in the cytoplasm. isotetradecanoyl-CDPdiacylglycerol-serine O-phosphatidyltransferase (EC 2.7.8.8), encoded by HMPREF9713_RS17140.
- proton + Phosphatidylserine (12-methyl-tridecanoyl, iso-C14) -> Carbon dioxide + Phosphatidylethanolamine (12-methyl-tridecanoyl, iso-C14) in the cytoplasm. isotetradecanoyl-phosphatidylserine decarboxylase (EC 4.1.1.65), encoded by HMPREF9713_RS00200 or HMPREF9713_RS07170.
- 1-isopentadecanoyl-sn-glycerol 3-phosphate (13-methyl-tetradecanoyl, iso-C15) + fa3coa,Iso-C15:0 CoA Isopentadecanoyl-CoA -> Coenzyme A + proton + 1,2-diisopentadecanoyl-sn-glycerol 3-phosphate (13-methyl-tetradecanoyl, iso-C15) in the cytoplasm. isopentadecanoyl-1-acylglycerol-3-phosphate O-acyltransferase (EC 2.3.1.51), encoded by HMPREF9713_RS14430 or HMPREF9713_RS10855.
- CTP + proton + 1,2-diisopentadecanoyl-sn-glycerol 3-phosphate (13-methyl-tetradecanoyl, iso-C15) -> CDP-1,2-diisopentadecanoylglycerol (13-methyl-tetradecanoyl, iso-C15) + Diphosphate in the cytoplasm. isopentadecanoyl-phosphatidate cytidylyltransferase (EC 2.7.7.41), encoded by HMPREF9713_RS00205 or HMPREF9713_RS02265.
- CDP-1,2-diisopentadecanoylglycerol (13-methyl-tetradecanoyl, iso-C15) + Glycerol 3-phosphate -> CMP + proton + Phosphatidylglycerophosphate (13-methyltetradecanoyl, iso-C15) in the cytoplasm. isopentadecanoyl-CDPdiacylglycerolsn-glycerol-3-phosphate 3-phosphatidyltransferase (EC 2.7.8.5), encoded by HMPREF9713_RS02270.
- CDP-1,2-diisopentadecanoylglycerol (13-methyl-tetradecanoyl, iso-C15) + L-serine -> CMP + proton + Phosphatidylserine (13-methyl-tetradecanoyl, iso-C15) in the cytoplasm. isopentadecanoyl-CDPdiacylglycerol-serine O-phosphatidyltransferase (EC 2.7.8.8), encoded by HMPREF9713_RS17140.
- proton + Phosphatidylserine (13-methyl-tetradecanoyl, iso-C15) -> Carbon dioxide + Phosphatidylethanolamine (13-methyl-tetradecanoyl, iso-C15) in the cytoplasm. isopentadecanoyl-phosphatidylserine decarboxylase (EC 4.1.1.65), encoded by HMPREF9713_RS07170 or HMPREF9713_RS00200.
- 1-isoheptadecanoyl-sn-glycerol 3-phosphate (15-methyl-hexadecanoyl, iso-C17) + fa11coa, Iso-C17:0 CoA Isoheptadecanoyl-CoA -> Coenzyme A + 1,2-diisoheptadecanoyl-sn-glycerol 3-phosphate (15-methyl-hexadecanoyl, iso-C17) in the cytoplasm. isoheptadecanoyl-1-acylglycerol-3-phosphate O-acyltransferase (EC 2.3.1.51), encoded by HMPREF9713_RS14430 or HMPREF9713_RS10855.
- CTP + proton + 1,2-diisoheptadecanoyl-sn-glycerol 3-phosphate (15-methyl-hexadecanoyl, iso-C17) -> CDP-1,2-diisoheptadecanoylglycerol (15-methyl-hexadecanoyl, iso-C17) + Diphosphate in the cytoplasm. isoheptadecanoyl-phosphatidate cytidylyltransferase (EC 2.7.7.41), encoded by HMPREF9713_RS00205 or HMPREF9713_RS02265.
- CDP-1,2-diisoheptadecanoylglycerol (15-methyl-hexadecanoyl, iso-C17) + Glycerol 3-phosphate -> CMP + proton + Phosphatidylglycerophosphate (15-methyl-hexadecanoyl, iso-C17) in the cytoplasm. isoheptadecanoyl-CDPdiacylglycerolsn-glycerol-3-phosphate 3-phosphatidyltransferase (EC 2.7.8.5), encoded by HMPREF9713_RS02270.
- Water + Phosphatidylglycerophosphate (15-methyl-hexadecanoyl, iso-C17) -> Phosphatidylglycerol (15-methyl-hexadecanoyl, iso-C17) + hydrogenphosphate in the cytoplasm. isoheptadecanoyl-Phosphatidylglycerophosphate phosphohydrolase (EC 3.1.3.27), no gene assigned.
- CDP-1,2-diisoheptadecanoylglycerol (15-methyl-hexadecanoyl, iso-C17) + L-serine -> CMP + proton + Phosphatidylserine (15-methyl-hexadecanoyl, iso-C17) in the cytoplasm. isoheptadecanoyl-CDPdiacylglycerol-serine O-phosphatidyltransferase (EC 2.7.8.8), encoded by HMPREF9713_RS17140.
- proton + Phosphatidylserine (15-methyl-hexadecanoyl, iso-C17) -> Carbon dioxide + Phosphatidylethanolamine (15-methyl-hexadecanoyl, iso-C17) in the cytoplasm. isoheptadecanoyl-phosphatidylserine decarboxylase (EC 4.1.1.65), encoded by HMPREF9713_RS00200 or HMPREF9713_RS07170.
- Glycerol 3-phosphate + fa11coa, Iso-C17:0 CoA Isoheptadecanoyl-CoA -> 1-isoheptadecanoyl-sn-glycerol 3-phosphate (15-methyl-hexadecanoyl, iso-C17) + Coenzyme A in the cytoplasm. isoheptadecanoyl-glycerol-3-phosphate O-acyltransferase (EC 2.3.1.15), no gene assigned.
- 1-isohexadecanoyl-sn-glycerol 3-phosphate (14-methyl-pentadecanoyl, iso-C16) + fa6coa,Iso-C16:0 CoA Isohexadecanoyl-CoA -> Coenzyme A + proton + 1,2-diisohexadecanoyl-sn-glycerol 3-phosphate (14-methyl-pentadecanoyl, iso-C16) in the cytoplasm. isohexadecanoyl-1-acylglycerol-3-phosphate O-acyltransferase (EC 2.3.1.51), encoded by HMPREF9713_RS10855 or HMPREF9713_RS14430.
- CTP + proton + 1,2-diisohexadecanoyl-sn-glycerol 3-phosphate (14-methyl-pentadecanoyl, iso-C16) -> CDP-1,2-diisohexadecanoylglycerol (14-methyl-pentadecanoyl, iso-C16) + Diphosphate in the cytoplasm. isohexadecanoyl-phosphatidate cytidylyltransferase (EC 2.7.7.41), encoded by HMPREF9713_RS00205 or HMPREF9713_RS02265.
- CDP-1,2-diisohexadecanoylglycerol (14-methyl-pentadecanoyl, iso-C16) + Glycerol 3-phosphate -> CMP + proton + Phosphatidylglycerophosphate (14-methylpentadecanoyl, iso-C16) in the cytoplasm. isohexadecanoyl-CDPdiacylglycerolsn-glycerol-3-phosphate 3-phosphatidyltransferase (EC 2.7.8.5), encoded by HMPREF9713_RS02270.
- CDP-1,2-diisohexadecanoylglycerol (14-methyl-pentadecanoyl, iso-C16) + L-serine -> CMP + proton + Phosphatidylserine (14-methyl-pentadecanoyl, iso-C16) in the cytoplasm. isohexadecanoyl-CDPdiacylglycerol-serine O-phosphatidyltransferase (EC 2.7.8.8), encoded by HMPREF9713_RS17140.
- proton + Phosphatidylserine (14-methyl-pentadecanoyl, iso-C16) -> Carbon dioxide + Phosphatidylethanolamine (14-methyl-pentadecanoyl, iso-C16) in the cytoplasm. isohexadecanoyl-phosphatidylserine decarboxylase (EC 4.1.1.65), encoded by HMPREF9713_RS00200 or HMPREF9713_RS07170.
- 1-anteisopentadecanoyl-sn-glycerol 3-phosphate (12-methyl-tetradecanoyl, anteiso-C15) + fa4coa,Anteiso-C15:0 CoA Anteisopentadecanoyl-CoA -> Coenzyme A + proton + 1,2-dianteisopentadecanoyl-sn-glycerol 3-phosphate (12-methyl-tetradecanoyl, anteiso-C15) in the cytoplasm. anteisopentadecanoyl-1-acylglycerol-3-phosphate O-acyltransferase (EC 2.3.1.51), encoded by HMPREF9713_RS14430 or HMPREF9713_RS10855.
- CTP + proton + 1,2-dianteisopentadecanoyl-sn-glycerol 3-phosphate (12-methyl-tetradecanoyl, anteiso-C15) -> CDP-1,2-dianteisopentadecanoylglycerol (12-methyl-tetradecanoyl, anteiso-C15) + Diphosphate in the cytoplasm. anteisopentadecanoyl-phosphatidate cytidylyltransferase (EC 2.7.7.41), encoded by HMPREF9713_RS02265 or HMPREF9713_RS00205.
- CDP-1,2-dianteisopentadecanoylglycerol (12-methyl-tetradecanoyl, anteiso-C15) + Glycerol 3-phosphate -> CMP + proton + Phosphatidylglycerophosphate (12-methyl-tetradecanoyl, anteiso-C15) in the cytoplasm. anteisopentadecanoyl-CDPdiacylglycerolsn-glycerol-3-phosphate 3-phosphatidyltransferase (EC 2.7.8.5), encoded by HMPREF9713_RS02270.
- CDP-1,2-dianteisopentadecanoylglycerol (12-methyl-tetradecanoyl, anteiso-C15) + L-serine -> CMP + proton + Phosphatidylserine (12-methyl-tetradecanoyl, anteiso-C15) in the cytoplasm. anteisopentadecanoyl-CDPdiacylglycerol-serine O-phosphatidyltransferase (EC 2.7.8.8), encoded by HMPREF9713_RS17140.
- proton + Phosphatidylserine (12-methyl-tetradecanoyl, anteiso-C15) -> Carbon dioxide + Phosphatidylethanolamine (12-methyl-tetradecanoyl, anteiso-C15) in the cytoplasm. anteisopentadecanoyl-phosphatidylserine decarboxylase (EC 4.1.1.65), encoded by HMPREF9713_RS07170 or HMPREF9713_RS00200.
- 1-anteisoheptadecanoyl-sn-glycerol 3-phosphate (14-methyl-hexadecanoyl, anteiso-C17) + fa12coa,Anteiso-C17:0 CoA Anteisoheptadecanoyl-CoA -> Coenzyme A + 1,2-dianteisoheptadecanoyl-sn-glycerol 3-phosphate (14-methyl-hexadecanoyl, anteiso-C17) in the cytoplasm. anteisoheptadecanoyl-1-acylglycerol-3-phosphate O-acyltransferase (EC 2.3.1.51), encoded by HMPREF9713_RS10855 or HMPREF9713_RS14430.
- CTP + proton + 1,2-dianteisoheptadecanoyl-sn-glycerol 3-phosphate (14-methyl-hexadecanoyl, anteiso-C17) -> CDP-1,2-dianteisoheptadecanoylglycerol (14-methyl-hexadecanoyl, anteiso-C17) + Diphosphate in the cytoplasm. anteisoheptadecanoyl-phosphatidate cytidylyltransferase (EC 2.7.7.41), encoded by HMPREF9713_RS02265 or HMPREF9713_RS00205.
- CDP-1,2-dianteisoheptadecanoylglycerol (14-methyl-hexadecanoyl, anteiso-C17) + Glycerol 3-phosphate -> CMP + proton + Phosphatidylglycerophosphate (14-methyl-hexadecanoyl, anteiso-C17) in the cytoplasm. anteisoheptadecanoyl-CDPdiacylglycerolsn-glycerol-3-phosphate 3-phosphatidyltransferase (EC 2.7.8.5), encoded by HMPREF9713_RS02270.
- Water + Phosphatidylglycerophosphate (14-methyl-hexadecanoyl, anteiso-C17) -> Phosphatidylglycerol (14-methyl-hexadecanoyl, anteiso-C17) + hydrogenphosphate in the cytoplasm. anteisoheptadecanoyl-Phosphatidylglycerophosphate phosphohydrolase (EC 3.1.3.27), no gene assigned.
- CDP-1,2-dianteisoheptadecanoylglycerol (14-methyl-hexadecanoyl, anteiso-C17) + L-serine -> CMP + proton + Phosphatidylserine (14-methyl-hexadecanoyl, anteiso-C17) in the cytoplasm. anteisoheptadecanoyl-CDPdiacylglycerol-serine O-phosphatidyltransferase (EC 2.7.8.8), encoded by HMPREF9713_RS17140.
- proton + Phosphatidylserine (14-methyl-hexadecanoyl, anteiso-C17) -> Carbon dioxide + Phosphatidylethanolamine (14-methyl-hexadecanoyl, anteiso-C17) in the cytoplasm. anteisoheptadecanoyl-phosphatidylserine decarboxylase (EC 4.1.1.65), encoded by HMPREF9713_RS00200 or HMPREF9713_RS07170.